Arnold2014_WT_Cntl_Loopless_tpt1 (HAHerrmann/FluxSamplingCol0Fum2): export
Organism: Arabidopsis thaliana
89 reactions.

reaction | equation | compartment | EC | gene rule | PMID
Export fatty acid precursor | Malonyl-acyl-carrier-protein -> H+, proton + Acyl-carrier protein | chloroplast | - | - | -
Boundary reactions, cytosol, leaves the system: O2, oxygen.
Boundary reactions, cytosol, closed by default: Alanine; Arginine; Asparagine; Aspartate; Cysteine; Glutamine; Glutamate; Glycine; Histidine; Isoleucine; Leucine; Lysine; Methionine; Phenylalanine; Proline; Serine; Threonine; Tryptophan; Tyrosine; Valine; Glucose; Fructose; Sucrose; Cellulose, 3 repeat units; Maltose; Trehalose.
Boundary reactions, chloroplast, closed by default: Alanine; Arginine; Asparagine; Aspartate; Cysteine; Glutamine; Glutamate; Histidine; Isoleucine; Leucine; Lysine; Methionine; Proline; Serine; Threonine; Tryptophan; Tyrosine; Valine; Starch, X+3 glucose units.
Boundary reactions, mitochondrion, closed by default: Alanine; Arginine; Asparagine; Cysteine; Glutamine; Glutamate; Glycine; Histidine; Isoleucine; Leucine; Lysine; Methionine; Phenylalanine; Proline; Serine; Threonine; Tryptophan; Tyrosine; Valine.
Boundary reactions, peroxisome, closed by default: Alanine; Arginine; Asparagine; Cysteine; Glutamine; Glutamate; Glycine; Histidine; Isoleucine; Leucine; Lysine; Methionine; Phenylalanine; Proline; Serine; Threonine; Tryptophan; Tyrosine; Valine.
Boundary reactions, mitochondrion, leaves the system: Aspartate.
Boundary reactions, peroxisome, leaves the system: Aspartate.
Boundary reactions, chloroplast, leaves the system: Glycine; Phenylalanine.